Tryptophan metabolism in an organism or community that the file does not name
Subsystem of TBhypo3838 (celawson87/reverseEcology), a genome-scale metabolic model of an organism or community that the file does not name. It holds 3 reactions and 3 genes.
The model file names no subsystems; reactions are grouped by the subsystem or pathway that their identifiers have in BiGG, VMH, KEGG or MetaCyc, so a group may be only a fragment of its pathway.

reaction | equation | compartment | EC | gene rule | PMID
rxn00484_c: L-Tryptophan decarboxy-lyase | H+ + L-Tryptophan -> Tryptamine + CO2 | cytosol | 4.1.1.105, 4.1.1.28 | TBhypo3838_CDS_798 | -
rxn01930_c: 3-Hydroxy-L-kynurenine hydrolase | H2O + 3-Hydroxy-L-kynurenine -> 3-Hydroxyanthranilate + H+ + L-Alanine | cytosol | 3.7.1.3 | TBhypo3838_CDS_748 | -
rxn00478_c: L-tryptophan:oxygen 2,3-oxidoreductase (decyclizing) | O2 + L-Tryptophan -> N-Formylkynurenine | cytosol | 1.13.11.11, 1.13.11.52 | TBhypo3838_CDS_749 | -

Genes: TBhypo3838_CDS_798, TBhypo3838_CDS_748, TBhypo3838_CDS_749